One subsystem of LF_bin_7_pep (JianfengLiu1/Biohydrogen_GEMs_iMeta), a genome-scale metabolic model of an organism or community that the file does not name: 3 reactions and 3 genes.
The model file names no subsystems; reactions are grouped by the subsystem or pathway that their identifiers have in BiGG, VMH, KEGG or MetaCyc, so a group may be only a fragment of its pathway.

reaction | equation | compartment | EC | gene rule | PMID
Deoxycytidine kinase | ATP + Deoxycytidine → ADP + DCMP + H+ | cytosol | 2.7.1.145, 2.7.1.213, 2.7.1.74 | LF_bin_7_GM000804 | -
Phosphoribosylformylglycinamidine synthase | ATP + N2-Formyl-N1-(5-phospho-D-ribosyl)glycinamide + L-Glutamine + H2O → ADP + 2-(Formamido)-N1-(5-phospho-D-ribosyl)acetamidine + L-Glutamate + 2 H+ + Phosphate | cytosol | 6.3.5.3 | LF_bin_7_GM000269 | -
Phosphoribosylaminoimidazole synthetase | ATP + 2-(Formamido)-N1-(5-phospho-D-ribosyl)acetamidine → ADP + 5-amino-1-(5-phospho-D-ribosyl)imidazole + H+ + Phosphate | cytosol | 6.3.3.1 | LF_bin_7_GM001121 | -

Subsystem: Nucleotides and nucleic acids